SRR9220611.asm1 (Gibbons-Lab/2021_microbiome_course_data): Tyrosine, Tryptophan, and Phenylalanine Metabolism
Organism: an organism or community that the file does not name
24 reactions and 36 genes.
The model file names no subsystems; reactions are grouped by the subsystem or pathway that their identifiers have in BiGG, VMH, KEGG or MetaCyc, so a group may be only a fragment of its pathway.

reaction | equation | compartment | EC | gene rule | PMID
3-deoxy-D-arabino-heptulosonate 7-phosphate synthetase | D-Erythrose 4-phosphate + H2O + Phosphoenolpyruvate -> 2-Dehydro-3-deoxy-D-arabino-heptonate 7-phosphate + Phosphate | cytosol | 2.5.1.54 | k141_18_5 or k141_29_265 or k141_50_8 | -
3-dehydroquinate synthase | 2-Dehydro-3-deoxy-D-arabino-heptonate 7-phosphate -> 3-Dehydroquinate + Phosphate | cytosol | 4.2.3.4 | k141_22_150 or k141_88_41 | -
3-dehydroquinate dehydratase, irreversible | 3-Dehydroquinate -> 3-Dehydroshikimate + H2O | cytosol | 4.2.1.10 | k141_29_277 or k141_50_1 or k141_88_41 | -
Shikimate dehydrogenase | 3-Dehydroshikimate + H+ + NADPH <-> NADP+ + Shikimate | cytosol | 1.1.1.25, 1.1.1.282 | k141_29_278 or k141_66_3 or k141_88_41 | -
Shikimate kinase | ATP + Shikimate -> ADP + H+ + Shikimate 5-phosphate | cytosol | 2.7.1.71 | k141_108_108 or k141_22_149 or k141_22_150 or k141_88_41 | -
3-phosphoshikimate 1-carboxyvinyltransferase | Phosphoenolpyruvate + Shikimate 5-phosphate <-> 5-O-(1-Carboxyvinyl)-3-phosphoshikimate + Phosphate | cytosol | 2.5.1.19 | k141_88_41 | -
Chorismate synthase | 5-O-(1-Carboxyvinyl)-3-phosphoshikimate -> Chorismate + Phosphate | cytosol | 4.2.3.5 | k141_105_107 | -
Anthranilate synthase | Chorismate + L-Glutamine -> Anthranilate + L-Glutamate + H+ + Pyruvate | cytosol | 4.1.3.27 | k141_22_173 or k141_97_98 or k141_97_99 or (k141_22_173 and k141_29_160) or (k141_22_173 and k141_97_99) or (k141_59_221 and k141_97_99) or (k141_97_98 and k141_97_99) | -
Anthranilate phosphoribosyltransferase | Anthranilate + 5-Phospho-alpha-D-ribose 1-diphosphate -> Diphosphate + N-(5-Phospho-D-ribosyl)anthranilate | cytosol | 2.4.2.18 | k141_97_98 or k141_97_99 | -
Phosphoribosylanthranilate isomerase (irreversible) | N-(5-Phospho-D-ribosyl)anthranilate -> 1-(2-Carboxyphenylamino)-1-deoxy-D-ribulose 5-phosphate | cytosol | 5.3.1.24 | k141_59_220 or k141_97_97 | -
Indole-3-glycerol-phosphate synthase | 1-(2-Carboxyphenylamino)-1-deoxy-D-ribulose 5-phosphate + H+ -> C'-(3-Indolyl)-glycerol 3-phosphate + CO2 + H2O | cytosol | 4.1.1.48 | k141_22_173 or k141_97_97 | -
Tryptophan synthase (indoleglycerol phosphate) | C'-(3-Indolyl)-glycerol 3-phosphate + L-Serine -> Glyceraldehyde 3-phosphate + H2O + L-Tryptophan | cytosol | 4.2.1.20 | k141_97_95 or k141_97_96 or (k141_97_95 and k141_97_96) | -
Tryptophanase (L-tryptophan) | H2O + L-Tryptophan <-> Indole + Ammonium + Pyruvate | cytosol | 4.1.99.1 | k141_62_48 | -
Tryptophan synthase (indole) | Indole + L-Serine -> H2O + L-Tryptophan | cytosol | 4.2.1.122, 4.2.1.20 | k141_97_96 or (k141_97_95 and k141_97_96) | -
Tryptophan synthase (indoleglycerol phosphate) | C'-(3-Indolyl)-glycerol 3-phosphate -> Glyceraldehyde 3-phosphate + Indole | cytosol | 4.1.2.8, 4.2.1.20 | k141_97_95 or k141_97_96 or (k141_97_95 and k141_97_96) | -
Phenylalanine transaminase | 2-Oxoglutarate + L-Phenylalanine <-> L-Glutamate + Phenylpyruvate | cytosol | 2.6.1.1, 2.6.1.5, 2.6.1.57, 2.6.1.9 | k141_104_8 or k141_105_146 or k141_105_71 or k141_14_49 or k141_19_27 or k141_29_348 or k141_37_20 or k141_52_112 or k141_59_223 or k141_79_103 or k141_88_61 | -
Tyrosine transaminase | 2-Oxoglutarate + L-Tyrosine <-> 3-(4-Hydroxyphenyl)pyruvate + L-Glutamate | cytosol | 2.6.1.1, 2.6.1.5, 2.6.1.57, 2.6.1.9 | k141_104_8 or k141_105_146 or k141_105_71 or k141_14_49 or k141_19_27 or k141_29_348 or k141_37_20 or k141_52_112 or k141_59_223 or k141_88_61 | -
Tyrosine transaminase  irreversible | 3-(4-Hydroxyphenyl)pyruvate + L-Glutamate -> 2-Oxoglutarate + L-Tyrosine | cytosol | 2.6.1.1, 2.6.1.5, 2.6.1.57, 2.6.1.9 | k141_105_146 or k141_52_112 or k141_79_103 | -
Chorismate mutase | Chorismate -> Prephenate | cytosol | 5.4.99.5 | k141_50_6 or k141_50_7 | -
Prephenate dehydrogenase | NAD+ + Prephenate -> 3-(4-Hydroxyphenyl)pyruvate + CO2 + NADH | cytosol | 1.3.1.12 | k141_50_7 | -
Prephenate dehydratase | H+ + Prephenate -> CO2 + H2O + Phenylpyruvate | cytosol | 4.2.1.51, 4.2.1.91 | k141_50_6 | -
Quinate dehydrogenase | NAD+ + Quinate -> 3-Dehydroquinate + H+ + NADH | cytosol | 1.1.1.24, 1.1.1.282 | k141_29_278 | -
Quinate dehydrogenase (NADP) | NADP+ + Quinate -> 3-Dehydroquinate + H+ + NADPH | cytosol | - | k141_29_278 | -
Phospho-L-tyrosine phosphatase (periplasmic) | H2O + Phosphotyrosine -> Phosphate + L-Tyrosine | periplasm | - | k141_52_110 | -

Genes: k141_97_98, k141_97_99, k141_22_173, k141_29_160, k141_59_221, k141_50_6, k141_50_7, k141_105_107, k141_18_5, k141_29_265, k141_50_8, k141_22_150, k141_88_41, k141_29_277, k141_50_1, k141_97_97, k141_104_8, k141_105_146, k141_105_71, k141_14_49, k141_19_27, k141_29_348, k141_37_20, k141_52_112, k141_59_223, k141_79_103, k141_88_61, k141_59_220, k141_29_278, k141_66_3, k141_108_108, k141_22_149, k141_62_48, k141_97_95, k141_97_96, k141_52_110